Model Exported from COBRA Toolbox (hongzhonglu/yeast_GEM_multi_omics_analysis): Sphingolipid metabolism
Organism: Saccharomyces cerevisiae S288C
79 reactions and 10 genes.

reaction | equation | compartment | EC | gene rule | PMID
r_0596: IPS phospholipase C | H2O + mannosylinositol phosphorylceramide A (C24) → ceramide-1 (C24) + mannose-1D-myo-inositol 1-phosphate | cytoplasm | - | ISC1 [YER019W] | -
r_0259: ceramide-1 hydroxylase (24C) | ceramide-1 (C24) + H+ + NADPH + oxygen → ceramide-2 (C24) + H2O + NADP(+) | cytoplasm | - | SUR2 [YDR297W] | -
r_0267: ceramide-3 synthase (24C) | ceramide-2 (C24) + H+ + NADPH + oxygen → ceramide-3 (C24) + H2O + NADP(+) | cytoplasm | - | SCS7 [YMR272C] | -
r_0269: ceramide-4 synthase (24C) | ceramide-3 (C24) + H+ + NADPH + oxygen → ceramide-4 (C24) + H2O + NADP(+) | cytoplasm | - | SCS7 [YMR272C] | -
r_0260: ceramide-1 hydroxylase (24C) | ceramide-1 (C24) + H+ + NADPH + oxygen → ceramide-2' (C24) + H2O + NADP(+) | cytoplasm | - | SCS7 [YMR272C] | -
r_0340: dihydroceramidase | lignoceric acid + sphinganine ⇌ ceramide-1 (C24) + H2O | cytoplasm | - | YDC1 [YPL087W] | -
r_0597: IPS phospholipase C | H2O + mannosylinositol phosphorylceramide A (C26) → ceramide-1 (C26) + mannose-1D-myo-inositol 1-phosphate | cytoplasm | - | ISC1 [YER019W] | -
r_0261: ceramide-1 hydroxylase (26C) | ceramide-1 (C26) + H+ + NADPH + oxygen → ceramide-2 (C26) + H2O + NADP(+) | cytoplasm | - | SUR2 [YDR297W] | -
r_0268: ceramide-3 synthase (26C) | ceramide-2 (C26) + H+ + NADPH + oxygen → ceramide-3 (C26) + H2O + NADP(+) | cytoplasm | - | SCS7 [YMR272C] | -
r_0270: ceramide-4 synthase (26C) | ceramide-3 (C26) + H+ + NADPH + oxygen → ceramide-4 (C26) + H2O + NADP(+) | cytoplasm | - | SCS7 [YMR272C] | -
r_0262: ceramide-1 hydroxylase (26C) | ceramide-1 (C26) + H+ + NADPH + oxygen → ceramide-2' (C26) + H2O + NADP(+) | cytoplasm | - | SCS7 [YMR272C] | -
r_0341: dihydroceramidase | cerotic acid + sphinganine ⇌ ceramide-1 (C26) + H2O | cytoplasm | - | YDC1 [YPL087W] | -
r_0598: IPS phospholipase C | H2O + mannosylinositol phosphorylceramide B' (C24) → ceramide-2' (C24) + mannose-1D-myo-inositol 1-phosphate | cytoplasm | - | ISC1 [YER019W] | -
r_0599: IPS phospholipase C | H2O + mannosylinositol phosphorylceramide B' (C26) → ceramide-2' (C26) + mannose-1D-myo-inositol 1-phosphate | cytoplasm | - | ISC1 [YER019W] | -
r_0600: IPS phospholipase C | H2O + mannosylinositol phosphorylceramide B (C24) → ceramide-2 (C24) + mannose-1D-myo-inositol 1-phosphate | cytoplasm | - | ISC1 [YER019W] | -
r_0601: IPS phospholipase C | H2O + mannosylinositol phosphorylceramide B (C26) → ceramide-2 (C26) + mannose-1D-myo-inositol 1-phosphate | cytoplasm | - | ISC1 [YER019W] | -
r_0602: IPS phospholipase C | H2O + mannosylinositol phosphorylceramide C (C24) → ceramide-3 (C24) + mannose-1D-myo-inositol 1-phosphate | cytoplasm | - | ISC1 [YER019W] | -
r_0603: IPS phospholipase C | H2O + mannosylinositol phosphorylceramide C (C26) → ceramide-3 (C26) + mannose-1D-myo-inositol 1-phosphate | cytoplasm | - | ISC1 [YER019W] | -
r_0604: IPS phospholipase C | H2O + mannosylinositol phosphorylceramide D (C24) → ceramide-4 (C24) + mannose-1D-myo-inositol 1-phosphate | cytoplasm | - | ISC1 [YER019W] | -
r_0605: IPS phospholipase C | H2O + mannosylinositol phosphorylceramide D (C26) → ceramide-4 (C26) + mannose-1D-myo-inositol 1-phosphate | cytoplasm | - | ISC1 [YER019W] | -
r_0606: IPS phospholipase C | H2O + inositol phosphomannosylinositol phosphoceramide A (C24) → ceramide-1 (C24) + mannose-(1D-myo-inositol 1-phosphate)2 | cytoplasm | - | ISC1 [YER019W] | -
r_0607: IPS phospholipase C | H2O + inositol phosphomannosylinositol phosphoceramide A (C26) → ceramide-1 (C26) + mannose-(1D-myo-inositol 1-phosphate)2 | cytoplasm | - | ISC1 [YER019W] | -
r_0608: IPS phospholipase C | H2O + inositol phosphomannosylinositol phosphoceramide B' (C24) → ceramide-2' (C24) + mannose-(1D-myo-inositol 1-phosphate)2 | cytoplasm | - | ISC1 [YER019W] | -
r_0609: IPS phospholipase C | H2O + inositol phosphomannosylinositol phosphoceramide B' (C26) → ceramide-2' (C26) + mannose-(1D-myo-inositol 1-phosphate)2 | cytoplasm | - | ISC1 [YER019W] | -
r_0610: IPS phospholipase C | H2O + inositol phosphomannosylinositol phosphoceramide B (C24) → ceramide-2 (C24) + mannose-(1D-myo-inositol 1-phosphate)2 | cytoplasm | - | ISC1 [YER019W] | -
r_0611: IPS phospholipase C | H2O + inositol phosphomannosylinositol phosphoceramide B (C26) → ceramide-2 (C26) + mannose-(1D-myo-inositol 1-phosphate)2 | cytoplasm | - | ISC1 [YER019W] | -
r_0612: IPS phospholipase C | H2O + inositol phosphomannosylinositol phosphoceramide C (C24) → ceramide-3 (C24) + mannose-(1D-myo-inositol 1-phosphate)2 | cytoplasm | - | ISC1 [YER019W] | -
r_0613: IPS phospholipase C | H2O + inositol phosphomannosylinositol phosphoceramide C (C26) → ceramide-3 (C26) + mannose-(1D-myo-inositol 1-phosphate)2 | cytoplasm | - | ISC1 [YER019W] | -
r_0614: IPS phospholipase C | H2O + inositol phosphomannosylinositol phosphoceramide D (C24) → ceramide-4 (C24) + mannose-(1D-myo-inositol 1-phosphate)2 | cytoplasm | - | ISC1 [YER019W] | -
r_0615: IPS phospholipase C | H2O + inositol phosphomannosylinositol phosphoceramide D (C26) → ceramide-4 (C26) + mannose-(1D-myo-inositol 1-phosphate)2 | cytoplasm | - | ISC1 [YER019W] | -
r_0616: IPS phospholipase C | H2O + inositol-P-ceramide A (C24) → 1D-myo-inositol 3-phosphate + ceramide-1 (C24) + 2 H+ | cytoplasm | - | ISC1 [YER019W] | -
r_0617: IPS phospholipase C | H2O + inositol-P-ceramide A (C26) → 1D-myo-inositol 3-phosphate + ceramide-1 (C26) + 2 H+ | cytoplasm | - | ISC1 [YER019W] | -
r_0618: IPS phospholipase C | H2O + inositol-P-ceramide B' (C24) → 1D-myo-inositol 3-phosphate + ceramide-2' (C24) + 2 H+ | cytoplasm | - | ISC1 [YER019W] | -
r_0619: IPS phospholipase C | H2O + inositol-P-ceramide B' (C26) → 1D-myo-inositol 3-phosphate + ceramide-2' (C26) + 2 H+ | cytoplasm | - | ISC1 [YER019W] | -
r_0620: IPS phospholipase C | H2O + inositol-P-ceramide B (C24) → 1D-myo-inositol 3-phosphate + ceramide-2 (C24) + 2 H+ | cytoplasm | - | ISC1 [YER019W] | -
r_0621: IPS phospholipase C | H2O + inositol-P-ceramide B (C26) → 1D-myo-inositol 3-phosphate + ceramide-2 (C26) + 2 H+ | cytoplasm | - | ISC1 [YER019W] | -
r_0622: IPS phospholipase C | H2O + inositol-P-ceramide C (C24) → 1D-myo-inositol 3-phosphate + ceramide-3 (C24) + 2 H+ | cytoplasm | - | ISC1 [YER019W] | -
r_0623: IPS phospholipase C | H2O + inositol-P-ceramide C (C26) → 1D-myo-inositol 3-phosphate + ceramide-3 (C26) + 2 H+ | cytoplasm | - | ISC1 [YER019W] | -
r_0624: IPS phospholipase C | H2O + inositol-P-ceramide D (C24) → 1D-myo-inositol 3-phosphate + ceramide-4 (C24) + 2 H+ | cytoplasm | - | ISC1 [YER019W] | -
r_0625: IPS phospholipase C | H2O + inositol-P-ceramide D (C26) → 1D-myo-inositol 3-phosphate + ceramide-4 (C26) + 2 H+ | cytoplasm | - | ISC1 [YER019W] | -
r_0626: IPS phospholipase C | H2O + mannosylinositol phosphorylceramide A (C24) → ceramide-1 (C24) + mannose-1D-myo-inositol 1-phosphate | cytoplasm | - | ISC1 [YER019W] | -
r_0627: IPS phospholipase C | H2O + mannosylinositol phosphorylceramide A (C26) → ceramide-1 (C26) + mannose-1D-myo-inositol 1-phosphate | cytoplasm | - | ISC1 [YER019W] | -
r_0628: IPS phospholipase C | H2O + mannosylinositol phosphorylceramide B' (C24) → ceramide-2' (C24) + mannose-1D-myo-inositol 1-phosphate | cytoplasm | - | ISC1 [YER019W] | -
r_0629: IPS phospholipase C | H2O + mannosylinositol phosphorylceramide B' (C26) → ceramide-2' (C26) + mannose-1D-myo-inositol 1-phosphate | cytoplasm | - | ISC1 [YER019W] | -
r_0630: IPS phospholipase C | H2O + mannosylinositol phosphorylceramide B (C24) → ceramide-2 (C24) + mannose-1D-myo-inositol 1-phosphate | cytoplasm | - | ISC1 [YER019W] | -
r_0631: IPS phospholipase C | H2O + mannosylinositol phosphorylceramide B (C26) → ceramide-2 (C26) + mannose-1D-myo-inositol 1-phosphate | cytoplasm | - | ISC1 [YER019W] | -
r_0632: IPS phospholipase C | H2O + mannosylinositol phosphorylceramide C (C24) → ceramide-3 (C24) + mannose-1D-myo-inositol 1-phosphate | cytoplasm | - | ISC1 [YER019W] | -
r_0633: IPS phospholipase C | H2O + mannosylinositol phosphorylceramide C (C26) → ceramide-3 (C26) + mannose-1D-myo-inositol 1-phosphate | cytoplasm | - | ISC1 [YER019W] | -
r_0634: IPS phospholipase C | H2O + mannosylinositol phosphorylceramide D (C24) → ceramide-4 (C24) + mannose-1D-myo-inositol 1-phosphate | cytoplasm | - | ISC1 [YER019W] | -
r_0635: IPS phospholipase C | H2O + mannosylinositol phosphorylceramide D (C26) → ceramide-4 (C26) + mannose-1D-myo-inositol 1-phosphate | cytoplasm | - | ISC1 [YER019W] | -
r_0636: IPS phospholipase C | H2O + inositol phosphomannosylinositol phosphoceramide A (C24) → ceramide-1 (C24) + mannose-(1D-myo-inositol 1-phosphate)2 | cytoplasm | - | ISC1 [YER019W] | -
r_0637: IPS phospholipase C | H2O + inositol phosphomannosylinositol phosphoceramide A (C26) → ceramide-1 (C26) + mannose-(1D-myo-inositol 1-phosphate)2 | cytoplasm | - | ISC1 [YER019W] | -
r_0638: IPS phospholipase C | H2O + inositol phosphomannosylinositol phosphoceramide B' (C24) → ceramide-2' (C24) + mannose-(1D-myo-inositol 1-phosphate)2 | cytoplasm | - | ISC1 [YER019W] | -
r_0639: IPS phospholipase C | H2O + inositol phosphomannosylinositol phosphoceramide B' (C26) → ceramide-2' (C26) + mannose-(1D-myo-inositol 1-phosphate)2 | cytoplasm | - | ISC1 [YER019W] | -
r_0640: IPS phospholipase C | H2O + inositol phosphomannosylinositol phosphoceramide B (C24) → ceramide-2 (C24) + mannose-(1D-myo-inositol 1-phosphate)2 | cytoplasm | - | ISC1 [YER019W] | -
r_0641: IPS phospholipase C | H2O + inositol phosphomannosylinositol phosphoceramide B (C26) → ceramide-2 (C26) + mannose-(1D-myo-inositol 1-phosphate)2 | cytoplasm | - | ISC1 [YER019W] | -
r_0642: IPS phospholipase C | H2O + inositol phosphomannosylinositol phosphoceramide C (C24) → ceramide-3 (C24) + mannose-(1D-myo-inositol 1-phosphate)2 | cytoplasm | - | ISC1 [YER019W] | -
r_0643: IPS phospholipase C | H2O + inositol phosphomannosylinositol phosphoceramide C (C26) → ceramide-3 (C26) + mannose-(1D-myo-inositol 1-phosphate)2 | cytoplasm | - | ISC1 [YER019W] | -
r_0644: IPS phospholipase C | H2O + inositol phosphomannosylinositol phosphoceramide D (C24) → ceramide-4 (C24) + mannose-(1D-myo-inositol 1-phosphate)2 | cytoplasm | - | ISC1 [YER019W] | -
r_0645: IPS phospholipase C | H2O + inositol phosphomannosylinositol phosphoceramide D (C26) → ceramide-4 (C26) + mannose-(1D-myo-inositol 1-phosphate)2 | cytoplasm | - | ISC1 [YER019W] | -
r_0646: IPS phospholipase C | H2O + inositol-P-ceramide A (C24) → 1D-myo-inositol 1-phosphate + ceramide-1 (C24) + 2 H+ | cytoplasm | - | ISC1 [YER019W] | -
r_0647: IPS phospholipase C | H2O + inositol-P-ceramide A (C26) → 1D-myo-inositol 1-phosphate + ceramide-1 (C26) + 2 H+ | cytoplasm | - | ISC1 [YER019W] | -
r_0648: IPS phospholipase C | H2O + inositol-P-ceramide B' (C24) → 1D-myo-inositol 1-phosphate + ceramide-2' (C24) + 2 H+ | cytoplasm | - | ISC1 [YER019W] | -
r_0649: IPS phospholipase C | H2O + inositol-P-ceramide B' (C26) → 1D-myo-inositol 1-phosphate + ceramide-2' (C26) + 2 H+ | cytoplasm | - | ISC1 [YER019W] | -
r_0650: IPS phospholipase C | H2O + inositol-P-ceramide B (C24) → 1D-myo-inositol 1-phosphate + ceramide-2 (C24) + 2 H+ | cytoplasm | - | ISC1 [YER019W] | -
r_0651: IPS phospholipase C | H2O + inositol-P-ceramide B (C26) → 1D-myo-inositol 1-phosphate + ceramide-2 (C26) + 2 H+ | cytoplasm | - | ISC1 [YER019W] | -
r_0652: IPS phospholipase C | H2O + inositol-P-ceramide C (C24) → 1D-myo-inositol 1-phosphate + ceramide-3 (C24) + 2 H+ | cytoplasm | - | ISC1 [YER019W] | -
r_0653: IPS phospholipase C | H2O + inositol-P-ceramide C (C26) → 1D-myo-inositol 1-phosphate + ceramide-3 (C26) + 2 H+ | cytoplasm | - | ISC1 [YER019W] | -
r_0654: IPS phospholipase C | H2O + inositol-P-ceramide D (C24) → 1D-myo-inositol 1-phosphate + ceramide-4 (C24) + 2 H+ | cytoplasm | - | ISC1 [YER019W] | -
r_0655: IPS phospholipase C | H2O + inositol-P-ceramide D (C26) → 1D-myo-inositol 1-phosphate + ceramide-4 (C26) + 2 H+ | cytoplasm | - | ISC1 [YER019W] | -
r_0921: Phytosphingosine phosphate lyase | phytosphingosine 1-phosphate → 2-hydroxyhexadecanal + O-phosphoethanolamine | cytoplasm | - | DPL1 [YDR294C] | -
r_1003: sphinganine phosphate lyase | sphinganine 1-phosphate → hexadecanal + O-phosphoethanolamine | cytoplasm | - | DPL1 [YDR294C] | -
r_1004: sphingoid base-phosphate phosphatase (phytosphingosine 1-phosphate) | H2O + phytosphingosine 1-phosphate → phosphate + phytosphingosine | cytoplasm | - | LCB3 [YJL134W] or YSR3 [YKR053C] | -
r_0265: ceramide-2 synthase (24C) | phytosphingosine + tetracosanoyl-CoA → ceramide-2 (C24) + CoA + H+ | cytoplasm | - | LAC1 [YKL008C] and LAG1 [YHL003C] and LIP1 [YMR298W] | -
r_0266: ceramide-2 synthase (26C) | hexacosanoyl-CoA + phytosphingosine → ceramide-2 (C26) + CoA + H+ | cytoplasm | - | LAC1 [YKL008C] and LAG1 [YHL003C] and LIP1 [YMR298W] | -
r_1005: sphingoid base-phosphate phosphatase (sphinganine 1-phosphatase) | H2O + sphinganine 1-phosphate → phosphate + sphinganine | cytoplasm | - | LCB3 [YJL134W] or YSR3 [YKR053C] | -
r_0263: ceramide-1 synthase (24C) | sphinganine + tetracosanoyl-CoA → ceramide-1 (C24) + CoA + H+ | cytoplasm | - | LAC1 [YKL008C] and LAG1 [YHL003C] and LIP1 [YMR298W] | -
r_0264: ceramide-1 synthase (26C) | hexacosanoyl-CoA + sphinganine → ceramide-1 (C26) + CoA + H+ | cytoplasm | - | LAC1 [YKL008C] and LAG1 [YHL003C] and LIP1 [YMR298W] | -
r_0922: phytosphingosine synthesis | H+ + NADPH + oxygen + sphinganine → H2O + NADP(+) + phytosphingosine | cytoplasm | - | SUR2 [YDR297W] | -